blankName (bioengtaltech/eciYali5-GEM): Transport, ER membrane to cell envelope
Organism: Yarrowia lipolytica CLIB122
22 reactions.

1. 1-phosphatidyl-1D-myo-inositol transport, ER membrane-cell envelope (3869g)
   1-phosphatidyl-1D-myo-inositol [endoplasmic reticulum membrane] => 1-phosphatidyl-1D-myo-inositol [cell envelope]

2. 1-phosphatidyl-1D-myo-inositol transport, ER membrane-cell envelope (reversible) (3869g_REV)
   1-phosphatidyl-1D-myo-inositol [cell envelope] => 1-phosphatidyl-1D-myo-inositol [endoplasmic reticulum membrane]

3. phosphatidylcholine transport, ER membrane-cell envelope (3877g)
   phosphatidylcholine [endoplasmic reticulum membrane] => phosphatidylcholine [cell envelope]

4. phosphatidylcholine transport, ER membrane-cell envelope (reversible) (3877g_REV)
   phosphatidylcholine [cell envelope] => phosphatidylcholine [endoplasmic reticulum membrane]

5. phosphatidylethanolamine transport, ER membrane-cell envelope (3885g)
   phosphatidylethanolamine [endoplasmic reticulum membrane] => phosphatidylethanolamine [cell envelope]

6. phosphatidylethanolamine transport, ER membrane-cell envelope (reversible) (3885g_REV)
   phosphatidylethanolamine [cell envelope] => phosphatidylethanolamine [endoplasmic reticulum membrane]

7. phosphatidyl-L-serine transport, ER membrane-cell envelope (3893g)
   phosphatidyl-L-serine [endoplasmic reticulum membrane] => phosphatidyl-L-serine [cell envelope]

8. phosphatidyl-L-serine transport, ER membrane-cell envelope (reversible) (3893g_REV)
   phosphatidyl-L-serine [cell envelope] => phosphatidyl-L-serine [endoplasmic reticulum membrane]

9. lignoceric acid transport, cell envelope-ER membrane (3901)
   lignoceric acid [cell envelope] => lignoceric acid [endoplasmic reticulum membrane]

10. lignoceric acid transport, cell envelope-ER membrane (reversible) (3901_REV)
   lignoceric acid [endoplasmic reticulum membrane] => lignoceric acid [cell envelope]

11. cerotic acid transport, cell envelope-ER membrane (3902)
   cerotic acid [cell envelope] => cerotic acid [endoplasmic reticulum membrane]

12. cerotic acid transport, cell envelope-ER membrane (reversible) (3902_REV)
   cerotic acid [endoplasmic reticulum membrane] => cerotic acid [cell envelope]

13. phosphatidate transport, cell envelope-ER membrane (3903g)
   phosphatidate [cell envelope] => phosphatidate [endoplasmic reticulum membrane]

14. phosphatidate transport, cell envelope-ER membrane (reversible) (3903g_REV)
   phosphatidate [endoplasmic reticulum membrane] => phosphatidate [cell envelope]

15. 1-phosphatidyl-1D-myo-inositol 4-phosphate transport, cell envelope-ER membrane (3911g)
   1-phosphatidyl-1D-myo-inositol 4-phosphate [cell envelope] => 1-phosphatidyl-1D-myo-inositol 4-phosphate [endoplasmic reticulum membrane]

16. 1-phosphatidyl-1D-myo-inositol 4-phosphate transport, cell envelope-ER membrane (reversible) (3911g_REV)
   1-phosphatidyl-1D-myo-inositol 4-phosphate [endoplasmic reticulum membrane] => 1-phosphatidyl-1D-myo-inositol 4-phosphate [cell envelope]

17. 1-phosphatidyl-1D-myo-inositol 4,5-bisphosphate transport, cell envelope-ER membrane (3919g)
   1-phosphatidyl-1D-myo-inositol 4,5-bisphosphate [cell envelope] => 1-phosphatidyl-1D-myo-inositol 4,5-bisphosphate [endoplasmic reticulum membrane]

18. 1-phosphatidyl-1D-myo-inositol 4,5-bisphosphate transport, cell envelope-ER membrane (reversible) (3919g_REV)
   1-phosphatidyl-1D-myo-inositol 4,5-bisphosphate [endoplasmic reticulum membrane] => 1-phosphatidyl-1D-myo-inositol 4,5-bisphosphate [cell envelope]

19. zymosteryl palmitoleate transport, ER membrane-cell envelope (3927)
   zymosteryl palmitoleate [endoplasmic reticulum membrane] => zymosteryl palmitoleate [cell envelope]

20. zymosteryl palmitoleate transport, ER membrane-cell envelope (reversible) (3927_REV)
   zymosteryl palmitoleate [cell envelope] => zymosteryl palmitoleate [endoplasmic reticulum membrane]

21. zymosteryl oleate transport, ER membrane-cell envelope (3928)
   zymosteryl oleate [endoplasmic reticulum membrane] => zymosteryl oleate [cell envelope]

22. zymosteryl oleate transport, ER membrane-cell envelope (reversible) (3928_REV)
   zymosteryl oleate [cell envelope] => zymosteryl oleate [endoplasmic reticulum membrane]